Pathway: O-Antigen nucleotide sugar biosynthesis - Mycolicibacterium smegmatis INHR1
KEGG pathway msn00541
Organism: Mycolicibacterium smegmatis INHR1 (Prokaryotes > Bacteria > Actinomycetota > Mycolicibacterium)
Genes are placed on KEGG's reference pathway by orthology. The organism may not use every step.
Class: Metabolism > Glycan biosynthesis and metabolism

The O-antigen is a repetitive glycan polymer with a repeat unit of two to six sugar residues, and comprises the outermost and immunogenic domain of the lipopolysaccharide (map00540). Most of the sugar residues are derived from nucleotide sugars and the genes for their biosynthesis seem to be well conserved among Gram-negative bacterial species. They include UDP-sugars synthesized from Glc-1P via UDP-Glc or from GlcNAc-1P via UDP-GlcNAc, GDP-sugars synthesized from Fru-6P via GDP-Man, and dTDP-sugars and CDP-sugars synthesized from Glc-1P via dTDP-Glc and CDP-Glc, respectively. CMP-sugars are also synthesized from UDP-GlcNAc. The O-antigen nucleotide sugar biosynthesis genes often form gene clusters with glycosyltransferase genes and other processing genes such as for translocation and polymerization.

dTDP-L-Rha biosynthesis, Glc-1P => dTDP-L-Rha (module M00793, complete in this genome):
(1) D-Glucose 1-phosphate => dTDP-glucose. dTTP + D-Glucose 1-phosphate <=> Diphosphate + dTDP-glucose (R02328, EC 2.7.7.24). Catalysed by glucose-1-phosphate thymidylyltransferase: LI99_01925, LI99_29585.
(2) dTDP-glucose => dTDP-4-oxo-6-deoxy-D-glucose. dTDP-glucose <=> dTDP-4-oxo-6-deoxy-D-glucose + H2O (R06513, EC 4.2.1.46). Catalysed by dTDP-glucose 4,6-dehydratase: LI99_07555.
(3) dTDP-4-oxo-6-deoxy-D-glucose <=> dTDP-4-dehydro-beta-L-rhamnose (R06514, EC 5.1.3.13). Catalysed by dTDP-4-dehydrorhamnose 3,5-epimerase: LI99_07550, LI99_29550.
(4) dTDP-4-dehydro-beta-L-rhamnose => dTDP-L-rhamnose. dTDP-L-rhamnose + NADP+ <=> dTDP-4-dehydro-beta-L-rhamnose + NADPH + H+ (R02777, EC 1.1.1.133). Catalysed by dTDP-4-dehydrorhamnose reductase: LI99_09100.

Further reactions:
  UDP-glucose => UDP-glucuronate. UDP-glucose + H2O + 2 NAD+ <=> UDP-glucuronate + 2 NADH + 2 H+ (R00286, EC 1.1.1.22). Catalysed by UDPglucose 6-dehydrogenase: LI99_03375, LI99_29580.
  Sedoheptulose 7-phosphate <=> D-glycero-beta-D-manno-Heptose 7-phosphate (R05645, EC 5.3.1.28). Catalysed by D-sedoheptulose 7-phosphate isomerase: LI99_13465.
  D-Glucose 1-phosphate <=> CDP-glucose. CTP + D-Glucose 1-phosphate <=> Diphosphate + CDP-glucose (R00956, EC 2.7.7.33). Catalysed by glucose-1-phosphate cytidylyltransferase: LI99_29565.
  UDP-N-acetyl-alpha-D-glucosamine => UDP-N-acetyl-2-amino-2-deoxy-D-glucuronate. UDP-N-acetyl-alpha-D-glucosamine + 2 NAD+ + H2O <=> UDP-N-acetyl-2-amino-2-deoxy-D-glucuronate + 2 NADH + 2 H+ (R00421, EC 1.1.1.136). Catalysed by UDP-N-acetyl-D-glucosamine dehydrogenase: LI99_02355.
  Sedoheptulose 7-phosphate <=> D-glycero-alpha-D-manno-Heptose 7-phosphate (R09769, EC 5.3.1.28). Catalysed by D-sedoheptulose 7-phosphate isomerase: LI99_13465.
  D-Mannose 1-phosphate <=> GDP-mannose. GTP + D-Mannose 1-phosphate <=> Diphosphate + GDP-mannose (R00885, EC 2.7.7.13). Catalysed by mannose-1-phosphate guanylyltransferase: LI99_09110.
  D-Glucose 1-phosphate <=> UDP-glucose. UTP + D-Glucose 1-phosphate <=> Diphosphate + UDP-glucose (R00289, EC 2.7.7.9). Catalysed by UTP--glucose-1-phosphate uridylyltransferase: LI99_27045.
  N-Acetyl-alpha-D-glucosamine 1-phosphate => UDP-N-acetyl-alpha-D-glucosamine. UTP + N-Acetyl-alpha-D-glucosamine 1-phosphate <=> Diphosphate + UDP-N-acetyl-alpha-D-glucosamine (R00416, EC 2.7.7.23). Catalysed by bifunctional UDP-N-acetylglucosamine pyrophosphorylase / glucosamine-1-phosphate N-acetyltransferase: glmU (LI99_26820).

Compounds on the reference map, across all species:
UDP-glucose; UDP-N-acetyl-alpha-D-glucosamine; UDP-alpha-D-galactose; D-Fructose 6-phosphate; GDP-mannose; D-Glucose 1-phosphate; CMP-N-acetylneuraminate; UDP-glucuronate; UDP-N-acetyl-D-galactosamine; N-Acetylneuraminate; D-Mannose 6-phosphate; GDP-L-fucose; CDP-glucose; UDP-D-galacturonate; D-Mannose 1-phosphate; N-Acetyl-D-mannosamine; dTDP-4-dehydro-beta-L-rhamnose; dTDP-glucose; UDP-N-acetyl-D-mannosamine; CDP-4-dehydro-6-deoxy-D-glucose; GDP-4-dehydro-6-deoxy-D-mannose; CDP-abequose; UDP-L-iduronate; GDP-6-deoxy-D-talose; GDP-6-deoxy-D-mannose; dTDP-6-deoxy-beta-L-talose; dTDP-L-rhamnose; CDP-3,6-dideoxy-D-glucose; CDP-3,6-dideoxy-D-mannose; UDP-alpha-D-galactofuranose; dTDP-4-amino-4,6-dideoxy-D-glucose; CDP-4-dehydro-3,6-dideoxy-D-glucose; dTDP-4-amino-4,6-dideoxy-D-galactose; N-Acetyl-alpha-D-glucosamine 1-phosphate; UDP-N-acetyl-2-amino-2-deoxy-D-glucuronate; UDP-2-acetamido-4-dehydro-2,6-dideoxyglucose; UDP-2-acetamido-4-amino-2,4,6-trideoxy-alpha-D-glucose; dTDP-4-acetamido-4,6-dideoxy-D-glucose; UDP-N-acetyl-D-mannosaminouronate; dTDP-D-fucose; dTDP-4-oxo-6-deoxy-D-glucose; dTDP-3-oxo-6-deoxy-D-glucose; dTDP-3-amino-3,6-dideoxy-D-glucose; UDP-N-acetyl-D-galactosaminuronic acid; CDP-4-dehydro-3,6-dideoxy-D-glucose epimer; CDP-ascarylose; UDP-2,3-diacetamido-2,3-dideoxy-alpha-D-glucuronate; UDP-2,3-diacetamido-2,3-dideoxy-alpha-D-mannuronate; UDP-2-acetamido-2,6-dideoxy-beta-L-arabino-hexos-4-ulose; dTDP-3-amino-3,6-dideoxy-alpha-D-galactopyranose; dTDP-3-dehydro-6-deoxy-alpha-D-galactopyranose; UDP-4-amino-4,6-dideoxy-N-acetyl-beta-L-altrosamine; UDP-2,4-bis(acetamido)-2,4,6-trideoxy-beta-L-altropyranose; 2,4-Bis(acetamido)-2,4,6-trideoxy-beta-L-altropyranose; Pseudaminic acid; CMP-pseudaminic acid; dTDP-3-acetamido-3,6-dideoxy-alpha-D-galactopyranose; UDP-2-acetamido-3-amino-2,3-dideoxy-alpha-D-glucuronate; UDP-2-acetamido-2-deoxy-alpha-D-ribo-hex-3-uluronate; dTDP-4-acetamido-4,6-dideoxy-alpha-D-galactose; GDP-4-dehydro-3,6-dideoxy-alpha-D-mannose; GDP-beta-L-colitose; GDP-4-amino-4,6-dideoxy-alpha-D-mannose; GDP-4-acetamido-4,6-dideoxy-alpha-D-mannose; dTDP-alpha-D-fucofuranose; UDP-2-acetamido-2,6-dideoxy-beta-L-talose; UDP-2-acetamido-2,6-dideoxy-beta-L-lyxo-4-hexulose; UDP-N-acetyl-beta-L-fucosamine; UDP-2-acetamido-2-deoxy-alpha-D-galacturonamide; UDP-2,3-dideoxy-2-acetamido-3-acetamidino-alpha-D-mannuronic acid; UDP-2-acetamido-4-(D-alanylamino)-2,4,6-trideoxy-alpha-D-glucopyranose; UDP-2-acetamido-4-(D-alanylamino)-2,4,6-trideoxy-alpha-D-mannopyranose; 2-Acetamido-4-(D-alanylamino)-2,4,6-trideoxy-D-mannopyranose; 5-N-Acetyl-7-N-(D-alanyl)-legionaminic acid; CMP-5-N-acetyl-7-N-(D-alanyl)-legionaminic acid; UDP-2,4-diacetamido-2,4,6-trideoxy-beta-L-idose; UDP-2,4-diacetamido-2,4,6-trideoxy-beta-L-gulose; 2,4-Diacetamido-2,4,6-trideoxy-beta-L-gulose; 5,7-Diacetamido-3,5,7,9-tetradeoxy-L-glycero-D-galacto-non-2-ulosonic acid; CMP-5,7-diacetamido-3,5,7,9-tetradeoxy-L-glycero-D-galacto-non-2-ulosonic acid; dTDP-3-acetamido-3,6-dideoxy-alpha-D-glucose; UDP-2-acetamido-2,6-dideoxy-beta-L-mannose; UDP-2-acetamido-2,6-dideoxy-beta-L-glucose; UDP-2-acetamido-2,6-dideoxy-alpha-D-galactose; UDP-2-acetamido-2,6-dideoxy-alpha-D-glucose; UDP-2,6-dideoxy-2-acetamidino-beta-L-galactose; UDP-4-amino-4,6-dideoxy-N-acetyl-beta-L-idosamine; GDP-N-formyl-alpha-D-perosamine; UDP-2-acetamido-4-amino-2,4,6-trideoxy-D-galactose; UDP-2-acetamido-2-deoxy-L-altruronic acid

Modules complete in this genome:
  dTDP-L-Rha biosynthesis, Glc-1P => dTDP-L-Rha (M00793)

Related pathways:
  Amino sugar and nucleotide sugar metabolism
